CoA synthesis in Enterococcus faecalis TX0104
Subsystem of AGORA2 Enterococcus faecalis TX0104, a genome-scale metabolic model of Enterococcus faecalis TX0104, version 2.01. It holds 11 reactions and 12 genes.

1. acyl-carrier protein synthase, EC 2.7.8.7
   apoprotein + Coenzyme A -> acyl carrier protein + proton + adenosine 3,5-bismonophosphate(4-)  (cytosol)
   Genes: 491074.3.peg.2673

2. 3-methyl-2-oxobutanoate hydroxymethyltransferase, EC 2.1.2.11
   3-methyl-2-oxobutanoate + Water + 5,10-Methylenetetrahydrofolate -> 2-Dehydropantoate + 5,6,7,8-Tetrahydrofolate  (cytosol)
   Genes: 491074.3.1555.peg

3. 2-dehydropantoate 2-reductase, EC 1.1.1.169
   2-Dehydropantoate + proton + Nicotinamide adenine dinucleotide phosphate - reduced -> Nicotinamide adenine dinucleotide phosphate + (R)-Pantoate  (cytosol)
   Genes: 491074.3.2349.peg or 491074.3.269.peg or 491074.3.952.peg

4. pantothenate synthase, EC 6.3.2.1
   beta-alanine + ATP + (R)-Pantoate -> AMP + proton + (R)-Pantothenate + Diphosphate  (cytosol)
   Genes: 491074.3.1556.peg

5. Pantothenate Kinase, EC 2.7.1.33
   ATP + (R)-Pantothenate -> D-4-Phosphopantothenate + ADP + proton  (cytosol)
   Genes: 491074.3.2807_7.peg

6. Phosphopantothenate-Cysteine Ligase, EC 6.3.2.-, 6.3.2.5
   D-4-Phosphopantothenate + ATP + L-cysteine -> N-((R)-4-Phosphopantothenoyl)-L-cysteine + AMP + proton + Diphosphate  (cytosol)
   Genes: 491074.3.peg.789

7. Phosphopantothenoylcysteine Decarboxylase, EC 4.1.1.36
   N-((R)-4-Phosphopantothenoyl)-L-cysteine + proton -> Carbon dioxide + Pantetheine 4-phosphate  (cytosol)
   Genes: 491074.3.788.peg

8. Phosphopantetheine Adenylyltransferase (Ec 2.7.7.3)
   ATP + proton + Pantetheine 4-phosphate -> Dephospho-CoA + Diphosphate  (cytosol)
   Genes: 491074.3.945_15.peg

9. Dephospho Coenzyme A Kinase, EC 2.7.1.24
   ATP + Dephospho-CoA -> ADP + Coenzyme A + proton  (cytosol)
   Genes: 491074.3.2703_12.peg

10. ATP:Pantothenate 4-Phosphotransferase, EC 2.7.1.33
   ATP + pantetheine <-> ADP + proton + Pantetheine 4-phosphate  (cytosol)
   Genes: 491074.3.2807_7.peg

11. (R)-4-Phosphopantothenate:L-Cysteine Ligase Ec:6.3.2.5
   D-4-Phosphopantothenate + CTP + L-cysteine -> N-((R)-4-Phosphopantothenoyl)-L-cysteine + CMP + proton + Diphosphate  (cytosol)
   Genes: 491074.3.789.peg